A KEGG organism pathway
Organism: Sphingobacterium sp. ML3W (Prokaryotes > Bacteria > Bacteroidota > Sphingobacterium)
Genes are placed on KEGG's reference pathway by orthology. The organism may not use every step.

Reaction sequence 1 (genes listed for only part of it):
Step 1: GTP => 2,5-Diamino-6-(5-phospho-D-ribosylamino)pyrimidin-4(3H)-one. GTP + 4 H2O <=> Formate + 2,5-Diamino-6-(5-phospho-D-ribosylamino)pyrimidin-4(3H)-one + 2 Orthophosphate (R00425, EC 3.5.4.25). Catalysed by 3,4-dihydroxy 2-butanone 4-phosphate synthase / GTP cyclohydrolase II: KO02_18920.
Step 2: 2,5-Diamino-6-(5-phospho-D-ribosylamino)pyrimidin-4(3H)-one => 5-Amino-6-(5'-phosphoribosylamino)uracil. 2,5-Diamino-6-(5-phospho-D-ribosylamino)pyrimidin-4(3H)-one + H2O <=> 5-Amino-6-(5'-phosphoribosylamino)uracil + Ammonia (R03459, EC 3.5.4.26). Catalysed by diaminohydroxyphosphoribosylaminopyrimidine deaminase / 5-amino-6-(5-phosphoribosylamino)uracil reductase: KO02_06880.
Step 3: 5-Amino-6-(5'-phosphoribosylamino)uracil => 5-Amino-6-(5'-phospho-D-ribitylamino)uracil. 5-Amino-6-(5'-phospho-D-ribitylamino)uracil + NADP+ <=> 5-Amino-6-(5'-phosphoribosylamino)uracil + NADPH + H+ (R03458, EC 1.1.1.193). Catalysed by diaminohydroxyphosphoribosylaminopyrimidine deaminase / 5-amino-6-(5-phosphoribosylamino)uracil reductase: KO02_06880.
Step 4: 5-Amino-6-(5'-phospho-D-ribitylamino)uracil => 5-Amino-6-(1-D-ribitylamino)uracil. Reaction R07280. No gene is listed for this step.
Step 5: New starting compound: D-Ribulose 5-phosphate => L-3,4-Dihydroxybutan-2-one 4-phosphate. D-Ribulose 5-phosphate <=> L-3,4-Dihydroxybutan-2-one 4-phosphate + Formate (R07281, EC 4.1.99.12). Catalysed by 3,4-dihydroxy 2-butanone 4-phosphate synthase / GTP cyclohydrolase II: KO02_18920.
Step 6: 5-Amino-6-(1-D-ribitylamino)uracil + L-3,4-Dihydroxybutan-2-one 4-phosphate => 6,7-Dimethyl-8-(D-ribityl)lumazine. 5-Amino-6-(1-D-ribitylamino)uracil + L-3,4-Dihydroxybutan-2-one 4-phosphate <=> 6,7-Dimethyl-8-(D-ribityl)lumazine + 2 H2O + Orthophosphate (R04457, EC 2.5.1.78). Catalysed by 6,7-dimethyl-8-ribityllumazine synthase: KO02_01715.
Step 7: 6,7-Dimethyl-8-(D-ribityl)lumazine => Riboflavin. 2 6,7-Dimethyl-8-(D-ribityl)lumazine <=> Riboflavin + 5-Amino-6-(1-D-ribitylamino)uracil (R00066, EC 2.5.1.9). Catalysed by riboflavin synthase: KO02_12745.
Step 8: Riboflavin => FMN. ATP + Riboflavin <=> ADP + FMN (R00549, EC 2.7.1.26). Catalysed by riboflavin kinase / FMN adenylyltransferase: KO02_08660.
Step 9: FMN => FAD. ATP + FMN <=> Diphosphate + FAD (R00161, EC 2.7.7.2). Catalysed by riboflavin kinase / FMN adenylyltransferase: KO02_08660.

Further reactions:
  FMN => Riboflavin. FMN + H2O <=> Riboflavin + Orthophosphate (R00548, EC 3.1.3.2). Catalysed by tartrate-resistant acid phosphatase type 5: KO02_10400, KO02_16875.
  Dimethylallyl phosphate + Reduced FMN => Prenylated FMNH2. Dimethylallyl phosphate + Reduced FMN <=> Prenylated FMNH2 + Orthophosphate (R11225, EC 2.5.1.129). Catalysed by flavin prenyltransferase: KO02_06895.

Compounds on the reference map, across all species:
FAD; GTP; FMN; D-Ribulose 5-phosphate; Dimethylallyl diphosphate; Riboflavin; Ribitol; Reduced riboflavin; 5-Amino-6-(5'-phosphoribosylamino)uracil; 2,5-Diamino-6-(5-phospho-D-ribosylamino)pyrimidin-4(3H)-one; FADH2; Prenol; Lumichrome; Reduced FMN; Dimethylbenzimidazole; 6,7-Dimethyl-8-(D-ribityl)lumazine; 5-Amino-6-(5'-phospho-D-ribitylamino)uracil; 5-Amino-6-(1-D-ribitylamino)uracil; 7-Hydroxy-6-methyl-8-ribityllumazine; L-3,4-Dihydroxybutan-2-one 4-phosphate; 2-Amino-5-formylamino-6-(5-phospho-D-ribosylamino)pyrimidin-4(3H)-one; 2,5-Diamino-6-(5-phospho-D-ribitylamino)pyrimidin-4(3H)-one; Dimethylallyl phosphate; Prenylated FMNH2

This pathway is Riboflavin metabolism - Sphingobacterium sp. ML3W.
KEGG pathway sht00740
Class: Metabolism > Metabolism of cofactors and vitamins

Related pathways:
  Pentose phosphate pathway; Pentose and glucuronate interconversions; Purine metabolism; Porphyrin metabolism; Terpenoid backbone biosynthesis
